Lactobacillus fermentum strain NCDC 400 (Tjmoutinho/Lactobacillus): D-Glutamine and D-glutamate metabolism
Organism: Limosilactobacillus fermentum
3 reactions and 3 genes.
The model file names no subsystems; reactions are grouped by the subsystem or pathway that their identifiers have in BiGG, VMH, KEGG or MetaCyc, so a group may be only a fragment of its pathway.

1. glutamate racemase, EC 5.1.1.3
   L-Glutamate <-> D-Glutamate  (cytosol)
   Genes: 1613_._168_._peg_._1356 or 1613_._168_._peg_._7

2. UDP-N-acetylmuramoyl-L-alanine:D-glutamate ligase(ADP-forming), EC 6.3.2.9
   ATP + D-Glutamate + UDP-N-acetylmuramoyl-L-alanine -> ADP + Phosphate + H+ + UDP-N-acetylmuramoyl-L-alanyl-D-glutamate  (cytosol)
   Genes: 1613_._168_._peg_._248

3. UDP-N-acetylmuramate:L-alanine ligase (ADP-forming), EC 6.3.2.8
   ATP + L-Alanine + UDP-MurNAc -> ADP + Phosphate + H+ + UDP-N-acetylmuramoyl-L-alanine  (cytosol)

Genes: 1613_._168_._peg_._248, 1613_._168_._peg_._1356, 1613_._168_._peg_._7